# Metabolic pathways - Leptospira noguchii (part 2 of 5)
KEGG pathway lno01100
Organism: Leptospira noguchii (Prokaryotes > Bacteria > Spirochaetota > Leptospira)
The steps and any description are KEGG's general ones. This genome's genes are matched to them by orthology.

[Glycine cleavage system (module M00621, complete in this genome)]
3) Dihydrolipoylprotein <=> Lipoylprotein. Dihydrolipoylprotein + NAD+ <=> Lipoylprotein + NADH + H+ (R03815, EC 1.8.1.4). Catalysed by dihydrolipoyl dehydrogenase: lpdA.
4) From the substrate of step 2: Glycine + Tetrahydrofolate <=> Ammonia + 5,10-Methylenetetrahydrofolate. Glycine + Tetrahydrofolate + NAD+ <=> 5,10-Methylenetetrahydrofolate + Ammonia + CO2 + NADH + H+ (R01221, EC 1.4.1.27). Catalysed by glycine cleavage system P protein (glycine dehydrogenase): gcvP; dihydrolipoyl dehydrogenase: lpdA; glycine cleavage system T protein (aminomethyltransferase): gcvT; glycine cleavage system H protein: gcvH (MAL08_16090).

[Leucine biosynthesis, 2-oxoisovalerate => 2-oxoisocaproate (module M00432, complete in this genome)]
1) 3-Methyl-2-oxobutanoic acid + Acetyl-CoA <=> alpha-Isopropylmalate. alpha-Isopropylmalate + CoA <=> Acetyl-CoA + 3-Methyl-2-oxobutanoic acid + H2O (R01213, EC 2.3.3.13). Catalysed by 2-isopropylmalate synthase: MAL08_02820.
2) alpha-Isopropylmalate => (2R,3S)-3-Isopropylmalate. alpha-Isopropylmalate <=> 2-Isopropylmaleate + H2O (R03968, EC 4.2.1.33). Catalysed by 3-isopropylmalate/(R)-2-methylmalate dehydratase large subunit: leuC; 3-isopropylmalate/(R)-2-methylmalate dehydratase small subunit: leuD. Then: (2R,3S)-3-Isopropylmalate <=> 2-Isopropylmaleate + H2O (R04001, EC 4.2.1.33). Catalysed by 3-isopropylmalate/(R)-2-methylmalate dehydratase large subunit: leuC; 3-isopropylmalate/(R)-2-methylmalate dehydratase small subunit: leuD.
3) (2R,3S)-3-Isopropylmalate <=> 4-Methyl-2-oxopentanoate. (2R,3S)-3-Isopropylmalate + NAD+ <=> (2S)-2-Isopropyl-3-oxosuccinate + NADH + H+ (R04426, EC 1.1.1.85). Catalysed by 3-isopropylmalate dehydrogenase: leuB. Then: 4-Methyl-2-oxopentanoate + CO2 <=> (2S)-2-Isopropyl-3-oxosuccinate (R01652). Non-enzymatic.

[dTDP-L-Rha biosynthesis, Glc-1P => dTDP-L-Rha (module M00793, complete in this genome)]
1) D-Glucose 1-phosphate <=> dTDP-glucose. dTTP + D-Glucose 1-phosphate <=> Diphosphate + dTDP-glucose (R02328, EC 2.7.7.24). Catalysed by glucose-1-phosphate thymidylyltransferase: rfbA (MAL08_10950), MAL08_14920.
2) dTDP-glucose <=> dTDP-4-oxo-6-deoxy-D-glucose. dTDP-glucose <=> dTDP-4-oxo-6-deoxy-D-glucose + H2O (R06513, EC 4.2.1.46). Catalysed by dTDP-glucose 4,6-dehydratase: rfbB (MAL08_10955).
3) dTDP-4-oxo-6-deoxy-D-glucose <=> dTDP-4-dehydro-beta-L-rhamnose (R06514, EC 5.1.3.13). Catalysed by dTDP-4-dehydrorhamnose 3,5-epimerase: rfbC (MAL08_10965).
4) dTDP-4-dehydro-beta-L-rhamnose <=> dTDP-L-rhamnose. dTDP-L-rhamnose + NADP+ <=> dTDP-4-dehydro-beta-L-rhamnose + NADPH + H+ (R02777, EC 1.1.1.133). Catalysed by dTDP-4-dehydrorhamnose reductase: rfbD (MAL08_10960), MAL08_11230.

[Lipoic acid biosynthesis, plants and bacteria, octanoyl-ACP => dihydrolipoyl-E2/H (module M00881, complete in this genome)]
1) Octanoyl-[acp] <=> [Lipoyl-carrier protein E2]-N6-octanoyl-L-lysine. Octanoyl-[acp] + Lipoyl-carrier protein E2 <=> [Lipoyl-carrier protein E2]-N6-octanoyl-L-lysine + Acyl-carrier protein (R12427, EC 2.3.1.181). Catalysed by lipoyl(octanoyl) transferase: lipB (MAL08_10715).
2) [Lipoyl-carrier protein E2]-N6-octanoyl-L-lysine <=> Enzyme N6-(dihydrolipoyl)lysine. [Lipoyl-carrier protein E2]-N6-octanoyl-L-lysine + [Fe-S] cluster scaffold protein carrying a [4Fe-4S]2+ cluster + 2 S-Adenosyl-L-methionine + 2 Reduced [2Fe-2S] ferredoxin + 8 H+ <=> Enzyme N6-(dihydrolipoyl)lysine + [Fe-S] cluster scaffold protein + 2 Hydrogen sulfide + 4 Fe2+ + 2 L-Methionine + 2 5'-Deoxyadenosine + 2 Oxidized [2Fe-2S] ferredoxin (R12423, EC 2.8.1.8). Catalysed by lipoyl synthase: lipA (MAL08_08585).
3) From the substrate of step 1: Octanoyl-[acp] <=> [Glycine cleavage system H]-N6-octanoyl-L-lysine. Octanoyl-[acp] + Glycine cleavage system H <=> [Glycine cleavage system H]-N6-octanoyl-L-lysine + Acyl-carrier protein (R12428, EC 2.3.1.181). Catalysed by lipoyl(octanoyl) transferase: lipB.
4) [Glycine cleavage system H]-N6-octanoyl-L-lysine <=> Dihydrolipoylprotein. [Glycine cleavage system H]-N6-octanoyl-L-lysine + [Fe-S] cluster scaffold protein carrying a [4Fe-4S]2+ cluster + 2 S-Adenosyl-L-methionine + 2 Reduced [2Fe-2S] ferredoxin + 8 H+ <=> Dihydrolipoylprotein + [Fe-S] cluster scaffold protein + 2 Hydrogen sulfide + 4 Fe2+ + 2 L-Methionine + 2 5'-Deoxyadenosine + 2 Oxidized [2Fe-2S] ferredoxin (R12424, EC 2.8.1.8). Catalysed by lipoyl synthase: lipA.

[UDP-L-FucNAc biosynthesis, UDP-GlcNAc => UDP-L-FucNAc (module M00923, complete in this genome)]
1) UDP-N-acetyl-alpha-D-glucosamine <=> UDP-2-acetamido-2,6-dideoxy-beta-L-arabino-hexos-4-ulose. UDP-N-acetyl-alpha-D-glucosamine <=> UDP-2-acetamido-2,6-dideoxy-beta-L-arabino-hexos-4-ulose + H2O (R09697, EC 4.2.1.115). Catalysed by UDP-N-acetylglucosamine 4,6-dehydratase: MAL08_11055.
2) UDP-2-acetamido-2,6-dideoxy-beta-L-arabino-hexos-4-ulose <=> UDP-2-acetamido-2,6-dideoxy-beta-L-lyxo-4-hexulose (R12553, EC 1.1.1.367). Catalysed by UDP-2-acetamido-2,6-beta-L-arabino-hexul-4-ose reductase: MAL08_11050.
3) UDP-2-acetamido-2,6-dideoxy-beta-L-lyxo-4-hexulose <=> UDP-2-acetamido-2,6-dideoxy-beta-L-talose. UDP-2-acetamido-2,6-dideoxy-beta-L-lyxo-4-hexulose + NADPH + H+ <=> UDP-2-acetamido-2,6-dideoxy-beta-L-talose + NADP+ (R12552, EC 1.1.1.367). Catalysed by UDP-2-acetamido-2,6-beta-L-arabino-hexul-4-ose reductase: MAL08_11050.
4) UDP-2-acetamido-2,6-dideoxy-beta-L-talose <=> UDP-N-acetyl-beta-L-fucosamine (R10676, EC 5.1.3.28). Catalysed by UDP-N-acetyl-L-fucosamine synthase: wecB (MAL08_11045).

[Thiamine salvage pathway, HMP/HET => TMP (module M00899, complete in this genome)]
1) 5-(2-Hydroxyethyl)-4-methylthiazole <=> 4-Methyl-5-(2-phosphooxyethyl)thiazole. ATP + 5-(2-Hydroxyethyl)-4-methylthiazole <=> ADP + 4-Methyl-5-(2-phosphooxyethyl)thiazole (R04448, EC 2.7.1.50). Catalysed by hydroxyethylthiazole kinase: thiM (MAL08_14155).
2) New starting compound: 4-Amino-5-hydroxymethyl-2-methylpyrimidine <=> 4-Amino-2-methyl-5-(phosphooxymethyl)pyrimidine. ATP + 4-Amino-5-hydroxymethyl-2-methylpyrimidine <=> ADP + 4-Amino-2-methyl-5-(phosphooxymethyl)pyrimidine (R03471, EC 2.7.1.49). Catalysed by hydroxymethylpyrimidine/phosphomethylpyrimidine kinase: thiD (MAL08_00615).
3) 4-Amino-2-methyl-5-(phosphooxymethyl)pyrimidine <=> 4-Amino-5-hydroxymethyl-2-methylpyrimidine diphosphate. ATP + 4-Amino-2-methyl-5-(phosphooxymethyl)pyrimidine <=> ADP + 4-Amino-5-hydroxymethyl-2-methylpyrimidine diphosphate (R04509, EC 2.7.4.7). Catalysed by hydroxymethylpyrimidine/phosphomethylpyrimidine kinase: thiD.
4) 4-Amino-5-hydroxymethyl-2-methylpyrimidine diphosphate + 4-Methyl-5-(2-phosphooxyethyl)thiazole <=> Thiamin monophosphate. 4-Amino-5-hydroxymethyl-2-methylpyrimidine diphosphate + 4-Methyl-5-(2-phosphooxyethyl)thiazole <=> Diphosphate + Thiamin monophosphate (R03223, EC 2.5.1.3). Catalysed by thiamine-phosphate pyrophosphorylase: MAL08_08200.

[Serine biosynthesis, glycerate-3P => serine (module M00020, complete in this genome)]
1) 3-Phospho-D-glycerate <=> 3-Phosphonooxypyruvate. 3-Phospho-D-glycerate + NAD+ <=> 3-Phosphonooxypyruvate + NADH + H+ (R01513, EC 1.1.1.95). Catalysed by D-3-phosphoglycerate dehydrogenase / 2-oxoglutarate reductase: serA (MAL08_10585).
2) 3-Phosphonooxypyruvate <=> O-Phospho-L-serine. O-Phospho-L-serine + 2-Oxoglutarate <=> 3-Phosphonooxypyruvate + L-Glutamate (R04173, EC 2.6.1.52). Catalysed by phosphoserine aminotransferase: serC (MAL08_16070).
3) O-Phospho-L-serine <=> L-Serine. O-Phospho-L-serine + H2O <=> L-Serine + Orthophosphate (R00582, EC 3.1.3.3). Catalysed by phosphoserine phosphatase: serB (MAL08_09520).

[Proline biosynthesis, glutamate => proline (module M00015, complete in this genome)]
1) L-Glutamate <=> L-Glutamyl 5-phosphate. ATP + L-Glutamate <=> ADP + L-Glutamyl 5-phosphate (R00239, EC 2.7.2.11). Catalysed by glutamate 5-kinase: proB (MAL08_13910).
2) L-Glutamyl 5-phosphate <=> L-Glutamate 5-semialdehyde. L-Glutamate 5-semialdehyde + Orthophosphate + NADP+ <=> L-Glutamyl 5-phosphate + NADPH + H+ (R03313, EC 1.2.1.41). Catalysed by glutamate-5-semialdehyde dehydrogenase: MAL08_13905.
3) L-Glutamate 5-semialdehyde <=> (S)-1-Pyrroline-5-carboxylate. L-Glutamate 5-semialdehyde <=> (S)-1-Pyrroline-5-carboxylate + H2O (R03314). Non-enzymatic.
4) (S)-1-Pyrroline-5-carboxylate <=> L-Proline. L-Proline + NADP+ <=> (S)-1-Pyrroline-5-carboxylate + NADPH + H+ (R01251, EC 1.5.1.2). Catalysed by pyrroline-5-carboxylate reductase: proC (MAL08_07120).

[UDP-Glc biosynthesis, Glc => UDP-Glc (module M00549, complete in this genome)]
1) alpha-D-Glucose <=> alpha-D-Glucose 6-phosphate. Reaction R01786 (MAL08_06925), as in step 1 of module M00001.
2) alpha-D-Glucose 6-phosphate <=> D-Glucose 1-phosphate. D-Glucose 1-phosphate <=> alpha-D-Glucose 6-phosphate (R00959, EC 5.4.2.2). Catalysed by phosphoglucomutase: MAL08_09485.
3) D-Glucose 1-phosphate <=> UDP-glucose. UTP + D-Glucose 1-phosphate <=> Diphosphate + UDP-glucose (R00289, EC 2.7.7.9). Catalysed by UTP--glucose-1-phosphate uridylyltransferase: MAL08_18510.

[Phosphatidylethanolamine (PE) biosynthesis, PA => PS => PE (module M00093, complete in this genome)]
1) Phosphatidate <=> CDP-diacylglycerol. CTP + Phosphatidate <=> Diphosphate + CDP-diacylglycerol (R01799, EC 2.7.7.41). Catalysed by phosphatidate cytidylyltransferase: MAL08_04890.
2) CDP-diacylglycerol <=> Phosphatidylserine. CDP-diacylglycerol + L-Serine <=> CMP + Phosphatidylserine (R01800, EC 2.7.8.8). Catalysed by CDP-diacylglycerol---serine O-phosphatidyltransferase: pssA (MAL08_06995).
3) Phosphatidylserine <=> Phosphatidylethanolamine. Phosphatidylserine <=> Phosphatidylethanolamine + CO2 (R02055, EC 4.1.1.65). Catalysed by phosphatidylserine decarboxylase: asd (MAL08_06800).

[GDP-Man biosynthesis, Fru-6P => GDP-Man (module M01000, complete in this genome)]
1) D-Fructose 6-phosphate <=> D-Mannose 6-phosphate. D-Mannose 6-phosphate <=> D-Fructose 6-phosphate (R00772, EC 5.3.1.8). Catalysed by mannose-6-phosphate isomerase: MAL08_02015.
2) D-Mannose 6-phosphate <=> D-Mannose 1-phosphate (R01818, EC 5.4.2.8). Catalysed by phosphomannomutase: glmM (MAL08_14910).
3) D-Mannose 1-phosphate <=> GDP-mannose. GTP + D-Mannose 1-phosphate <=> Diphosphate + GDP-mannose (R00885, EC 2.7.7.13). Catalysed by mannose-1-phosphate guanylyltransferase: MAL08_11345; mannose-1-phosphate guanylyltransferase: MAL08_07265.

[GDP-D-Rha biosynthesis, GDP-Man => GDP-D-Rha (module M01018, complete in this genome)]
1) GDP-mannose <=> GDP-4-dehydro-6-deoxy-D-mannose. GDP-mannose <=> GDP-4-dehydro-6-deoxy-D-mannose + H2O (R00888, EC 4.2.1.47). Catalysed by GDPmannose 4,6-dehydratase: gmd (MAL08_01600).
2) GDP-4-dehydro-6-deoxy-D-mannose <=> GDP-6-deoxy-D-mannose. GDP-6-deoxy-D-mannose + NAD+ <=> GDP-4-dehydro-6-deoxy-D-mannose + NADH + H+ (R03397, EC 1.1.1.281). Catalysed by GDP-4-dehydro-6-deoxy-D-mannose reductase: MAL08_01050. Alternatively: GDP-6-deoxy-D-mannose + NADP+ <=> GDP-4-dehydro-6-deoxy-D-mannose + NADPH + H+ (R03399, EC 1.1.1.281). Catalysed by GDP-4-dehydro-6-deoxy-D-mannose reductase: MAL08_01050.

[Cysteine biosynthesis, serine => cysteine (module M00021, complete in this genome)]
1) L-Serine <=> O-Acetyl-L-serine. L-Serine + Acetyl-CoA <=> O-Acetyl-L-serine + CoA (R00586, EC 2.3.1.30). Catalysed by serine O-acetyltransferase: cysE (MAL08_00295).
2) O-Acetyl-L-serine + Hydrogen sulfide <=> L-Cysteine. O-Acetyl-L-serine + Hydrogen sulfide <=> L-Cysteine + Acetate (R00897, EC 2.5.1.47). Catalysed by cysteine synthase: MAL08_09740, cysK (MAL08_10765).

[beta-Oxidation (module M00087, partly present)]
1) Palmitoyl-CoA <=> trans-Hexadec-2-enoyl-CoA. Palmitoyl-CoA + FAD <=> trans-Hexadec-2-enoyl-CoA + FADH2 (R01279, EC 1.3.8.7). Catalysed by acyl-CoA dehydrogenase: MAL08_05440, MAL08_07930, MAL08_14150, MAL08_15375.
2) trans-Hexadec-2-enoyl-CoA <=> (S)-3-Hydroxyhexadecanoyl-CoA. Reaction R04738. No gene is listed for this step.
3) (S)-3-Hydroxyhexadecanoyl-CoA <=> 3-Oxopalmitoyl-CoA. Reaction R04737. No gene is listed for this step.
4) 3-Oxopalmitoyl-CoA <=> Tetradecanoyl-CoA + Acetyl-CoA. Tetradecanoyl-CoA + Acetyl-CoA <=> CoA + 3-Oxopalmitoyl-CoA (R03991, EC 2.3.1.16). Catalysed by acetyl-CoA acyltransferase: MAL08_06570, MAL08_16675.
5) Tetradecanoyl-CoA <=> trans-Tetradec-2-enoyl-CoA. Tetradecanoyl-CoA + FAD <=> trans-Tetradec-2-enoyl-CoA + FADH2 (R03990, EC 1.3.8.7). Catalysed by acyl-CoA dehydrogenase: MAL08_05440, MAL08_07930, MAL08_14150, MAL08_15375.
6) trans-Tetradec-2-enoyl-CoA <=> (S)-3-Hydroxytetradecanoyl-CoA. Reaction R04740. No gene is listed for this step.
7) (S)-3-Hydroxytetradecanoyl-CoA <=> 3-Oxotetradecanoyl-CoA. Reaction R04739. No gene is listed for this step.
8) 3-Oxotetradecanoyl-CoA <=> Lauroyl-CoA + Acetyl-CoA. Lauroyl-CoA + Acetyl-CoA <=> CoA + 3-Oxotetradecanoyl-CoA (R03858, EC 2.3.1.16). Catalysed by acetyl-CoA acyltransferase: MAL08_06570, MAL08_16675.
9) Lauroyl-CoA <=> 2-trans-Dodecenoyl-CoA. Lauroyl-CoA + FAD <=> 2-trans-Dodecenoyl-CoA + FADH2 (R03857, EC 1.3.8.7). Catalysed by acyl-CoA dehydrogenase: MAL08_05440, MAL08_07930, MAL08_14150, MAL08_15375.
10) 2-trans-Dodecenoyl-CoA <=> (S)-3-Hydroxydodecanoyl-CoA. Reaction R04170. No gene is listed for this step.
11) (S)-3-Hydroxydodecanoyl-CoA <=> 3-Oxododecanoyl-CoA. Reaction R04741. No gene is listed for this step.
12) 3-Oxododecanoyl-CoA <=> Decanoyl-CoA + Acetyl-CoA. Decanoyl-CoA + Acetyl-CoA <=> CoA + 3-Oxododecanoyl-CoA (R04742, EC 2.3.1.16). Catalysed by acetyl-CoA acyltransferase: MAL08_06570, MAL08_16675.
13) Decanoyl-CoA <=> trans-Dec-2-enoyl-CoA. Decanoyl-CoA + FAD <=> trans-Dec-2-enoyl-CoA + FADH2 (R04754, EC 1.3.8.7). Catalysed by acyl-CoA dehydrogenase: MAL08_05440, MAL08_07930, MAL08_14150, MAL08_15375.
14) trans-Dec-2-enoyl-CoA <=> (S)-Hydroxydecanoyl-CoA. Reaction R04744. No gene is listed for this step.
15) (S)-Hydroxydecanoyl-CoA <=> 3-Oxodecanoyl-CoA. Reaction R04743. No gene is listed for this step.
16) 3-Oxodecanoyl-CoA <=> Octanoyl-CoA + Acetyl-CoA. Octanoyl-CoA + Acetyl-CoA <=> CoA + 3-Oxodecanoyl-CoA (R03778, EC 2.3.1.16). Catalysed by acetyl-CoA acyltransferase: MAL08_06570, MAL08_16675.
17) Octanoyl-CoA <=> trans-Oct-2-enoyl-CoA. Octanoyl-CoA + FAD <=> trans-Oct-2-enoyl-CoA + FADH2 (R03777, EC 1.3.8.7). Catalysed by acyl-CoA dehydrogenase: MAL08_05440, MAL08_07930, MAL08_14150, MAL08_15375.
18) trans-Oct-2-enoyl-CoA <=> (S)-3-Hydroxyoctanoyl-CoA. Reaction R04746. No gene is listed for this step.
19) (S)-3-Hydroxyoctanoyl-CoA <=> 3-Oxooctanoyl-CoA. Reaction R04745. No gene is listed for this step.
20) 3-Oxooctanoyl-CoA <=> Hexanoyl-CoA + Acetyl-CoA. Hexanoyl-CoA + Acetyl-CoA <=> CoA + 3-Oxooctanoyl-CoA (R04747, EC 2.3.1.16). Catalysed by acetyl-CoA acyltransferase: MAL08_06570, MAL08_16675.
21) Hexanoyl-CoA <=> trans-Hex-2-enoyl-CoA. Hexanoyl-CoA + FAD <=> trans-Hex-2-enoyl-CoA + FADH2 (R04751, EC 1.3.8.7). Catalysed by acyl-CoA dehydrogenase: MAL08_05440, MAL08_07930, MAL08_14150, MAL08_15375.
22) trans-Hex-2-enoyl-CoA <=> (S)-Hydroxyhexanoyl-CoA. Reaction R04749. No gene is listed for this step.
23) (S)-Hydroxyhexanoyl-CoA <=> 3-Oxohexanoyl-CoA. Reaction R04748. No gene is listed for this step.
24) 3-Oxohexanoyl-CoA <=> Butanoyl-CoA + Acetyl-CoA. Acetyl-CoA + Butanoyl-CoA <=> CoA + 3-Oxohexanoyl-CoA (R01177, EC 2.3.1.16, 2.3.1.9). Catalysed by acetyl-CoA C-acetyltransferase: MAL08_13435, MAL08_16745; acetyl-CoA acyltransferase: MAL08_06570, MAL08_16675.
25) Butanoyl-CoA <=> Crotonoyl-CoA. Butanoyl-CoA + FAD <=> FADH2 + Crotonoyl-CoA (R01175, EC 1.3.8.7). Catalysed by acyl-CoA dehydrogenase: MAL08_05440, MAL08_07930, MAL08_14150, MAL08_15375.
26) Crotonoyl-CoA <=> (S)-3-Hydroxybutanoyl-CoA. (S)-3-Hydroxybutanoyl-CoA <=> Crotonoyl-CoA + H2O (R03026, EC 4.2.1.150). Catalysed by short-chain-enoyl-CoA hydratase: MAL08_05915.
27) (S)-3-Hydroxybutanoyl-CoA <=> Acetoacetyl-CoA. Reaction R01975. No gene is listed for this step.
28) Acetoacetyl-CoA <=> Acetyl-CoA. 2 Acetyl-CoA <=> CoA + Acetoacetyl-CoA (R00238, EC 2.3.1.16, 2.3.1.9). Catalysed by acetyl-CoA C-acetyltransferase: MAL08_13435, MAL08_16745; acetyl-CoA acyltransferase: MAL08_06570, MAL08_16675.

[Cobalamin biosynthesis, anaerobic, uroporphyrinogen III => sirohydrochlorin => cobyrinate a,c-diamide (module M00924, partly present)]
1) Uroporphyrinogen III <=> Precorrin 2. 2 S-Adenosyl-L-methionine + Uroporphyrinogen III <=> 2 S-Adenosyl-L-homocysteine + Precorrin 2 (R03194, EC 2.1.1.107). Catalysed by uroporphyrin-III C-methyltransferase: cobA (MAL08_17105).
2) Precorrin 2 <=> Sirohydrochlorin. Precorrin 2 + NAD+ <=> Sirohydrochlorin + NADH + H+ (R03947, EC 1.3.1.76). Catalysed by precorrin-2 dehydrogenase: MAL08_17100.
3) Sirohydrochlorin <=> Cobalt-sirohydrochlorin. Sirohydrochlorin + Cobalt ion <=> Cobalt-sirohydrochlorin + 2 H+ (R05807, EC 4.99.1.3). Catalysed by sirohydrochlorin cobaltochelatase: MAL08_18850.
4) Cobalt-sirohydrochlorin <=> Cobalt-factor III. Cobalt-sirohydrochlorin + S-Adenosyl-L-methionine <=> Cobalt-factor III + S-Adenosyl-L-homocysteine (R05808, EC 2.1.1.151). Catalysed by precorrin-2/cobalt-factor-2 C20-methyltransferase: cobI (MAL08_18880).
5) Cobalt-factor III <=> Cobalt-precorrin 4. S-Adenosyl-L-methionine + Cobalt-factor III + Reduced acceptor <=> S-Adenosyl-L-homocysteine + Cobalt-precorrin 4 + Acceptor (R11580, EC 2.1.1.272). Catalysed by precorrin-3B C17-methyltransferase / cobalt-factor III methyltransferase: cobJ (MAL08_18890).
6) Cobalt-precorrin 4 <=> Cobalt-precorrin 5A. Cobalt-precorrin 4 + S-Adenosyl-L-methionine <=> Cobalt-precorrin 5A + S-Adenosyl-L-homocysteine (R05810, EC 2.1.1.271). Catalysed by precorrin-4/cobalt-precorrin-4 C11-methyltransferase: cobM (MAL08_18895).
7) Cobalt-precorrin 5A <=> Cobalt-precorrin 5B. Cobalt-precorrin 5A + H2O <=> Cobalt-precorrin 5B + Acetaldehyde (R07772, EC 3.7.1.12). Catalysed by cobalt-precorrin 5A hydrolase: MAL08_18885.
8) Cobalt-precorrin 5B <=> Cobalt-precorrin 6. Cobalt-precorrin 5B + S-Adenosyl-L-methionine <=> Cobalt-precorrin 6 + S-Adenosyl-L-homocysteine (R07773, EC 2.1.1.195). Catalysed by cobalt-precorrin-5B (C1)-methyltransferase: MAL08_18865.
9) Cobalt-precorrin 6 <=> Cobalt-dihydro-precorrin 6. Reaction R05812. No gene is listed for this step.
10) Cobalt-dihydro-precorrin 6 <=> Cobalt-precorrin 7. Cobalt-dihydro-precorrin 6 + S-Adenosyl-L-methionine <=> Cobalt-precorrin 7 + S-Adenosyl-L-homocysteine + CO2 (R07774, EC 2.1.1.196). Catalysed by precorrin-6B C5,15-methyltransferase / cobalt-precorrin-6B C5,C15-methyltransferase: MAL08_18875.
11) Cobalt-precorrin 7 <=> Cobalt-precorrin 8. Cobalt-precorrin 7 + S-Adenosyl-L-methionine <=> Cobalt-precorrin 8 + S-Adenosyl-L-homocysteine (R07775, EC 2.1.1.289). Catalysed by precorrin-6B C5,15-methyltransferase / cobalt-precorrin-6B C5,C15-methyltransferase: MAL08_18875.
12) Cobalt-precorrin 8 <=> Cobyrinate (R05814, EC 5.4.99.60). Catalysed by precorrin-8X/cobalt-precorrin-8 methylmutase: cbiC (MAL08_18870).
13) Cobyrinate <=> Cob(II)yrinate a,c diamide. Cobyrinate + 2 L-Glutamine + 2 ATP + 2 H2O <=> Cob(II)yrinate a,c diamide + 2 L-Glutamate + 2 ADP + 2 Orthophosphate (R05815, EC 6.3.5.11). Catalysed by cobyrinic acid a,c-diamide synthase: MAL08_18905.

[Tetrahydrofolate biosynthesis, GTP => THF (module M00126, partly present)]
1) GTP <=> Formamidopyrimidine nucleoside triphosphate. Reaction R00428 (folE), as in step 1 of module M00988.
2) Formamidopyrimidine nucleoside triphosphate <=> 2,5-Diaminopyrimidine nucleoside triphosphate. Reaction R05046 (folE), as in step 2 of module M00988.
3) 2,5-Diaminopyrimidine nucleoside triphosphate <=> 2,5-Diamino-6-(5'-triphosphoryl-3',4'-trihydroxy-2'-oxopentyl)-amino-4-oxopyrimidine. Reaction R05048 (folE), as in step 3 of module M00988.
4) 2,5-Diamino-6-(5'-triphosphoryl-3',4'-trihydroxy-2'-oxopentyl)-amino-4-oxopyrimidine <=> 7,8-Dihydroneopterin 3'-triphosphate. Reaction R04639 (folE), as in step 4 of module M00988.
5) 7,8-Dihydroneopterin 3'-triphosphate <=> Dihydroneopterin phosphate. Reaction R04638. No gene is listed for this step.
6) Dihydroneopterin phosphate <=> 7,8-Dihydroneopterin. Reaction R04621. No gene is listed for this step.
* Alternative to steps 5-6: 7,8-Dihydroneopterin 3'-triphosphate <=> 7,8-Dihydroneopterin. 7,8-Dihydroneopterin 3'-triphosphate + 3 H2O <=> 7,8-Dihydroneopterin + 3 Orthophosphate (R04620, EC 3.1.3.1). Catalysed by alkaline phosphatase D: MAL08_17250.
7) 7,8-Dihydroneopterin <=> 6-(Hydroxymethyl)-7,8-dihydropterin. Reaction R03504. No gene is listed for this step.
8) 6-(Hydroxymethyl)-7,8-dihydropterin <=> 6-Hydroxymethyl-7,8-dihydropterin diphosphate. ATP + 6-(Hydroxymethyl)-7,8-dihydropterin <=> AMP + 6-Hydroxymethyl-7,8-dihydropterin diphosphate (R03503, EC 2.7.6.3). Catalysed by 2-amino-4-hydroxy-6-hydroxymethyldihydropteridine diphosphokinase: folK (MAL08_01625).
9) From the product of step 7: 6-(Hydroxymethyl)-7,8-dihydropterin <=> Dihydropteroate. 6-(Hydroxymethyl)-7,8-dihydropterin + 4-Aminobenzoate <=> Dihydropteroate + H2O (R03066, EC 2.5.1.15). Catalysed by dihydropteroate synthase: folP (MAL08_00275).
10) From the product of step 8: 6-Hydroxymethyl-7,8-dihydropterin diphosphate <=> Dihydropteroate. 6-Hydroxymethyl-7,8-dihydropterin diphosphate + 4-Aminobenzoate <=> Diphosphate + Dihydropteroate (R03067, EC 2.5.1.15). Catalysed by dihydropteroate synthase: folP.
11) Dihydropteroate <=> Dihydrofolate. ATP + Dihydropteroate + L-Glutamate <=> ADP + Orthophosphate + Dihydrofolate (R02237, EC 6.3.2.12, 6.3.2.17). Catalysed by dihydrofolate synthase / folylpolyglutamate synthase: MAL08_02035.
12) Dihydrofolate <=> Tetrahydrofolate. Reaction R00936 or R00939. No gene is listed for this step.

[Histidine biosynthesis, PRPP => histidine (module M00026, partly present)]
1) 5-Phospho-alpha-D-ribose 1-diphosphate <=> 1-(5-Phospho-D-ribosyl)-ATP. 1-(5-Phospho-D-ribosyl)-ATP + Diphosphate <=> ATP + 5-Phospho-alpha-D-ribose 1-diphosphate (R01071, EC 2.4.2.17). Catalysed by ATP phosphoribosyltransferase: hisG (MAL08_06155); ATP phosphoribosyltransferase regulatory subunit: MAL08_05350.
2) 1-(5-Phospho-D-ribosyl)-ATP <=> Phosphoribosyl-AMP. 1-(5-Phospho-D-ribosyl)-ATP + H2O <=> Phosphoribosyl-AMP + Diphosphate (R04035, EC 3.6.1.31). Catalysed by phosphoribosyl-ATP pyrophosphohydrolase: hisE (MAL08_18115).
3) Phosphoribosyl-AMP <=> 5-(5-Phospho-D-ribosylaminoformimino)-1-(5-phosphoribosyl)-imidazole-4-carboxamide. Phosphoribosyl-AMP + H2O <=> 5-(5-Phospho-D-ribosylaminoformimino)-1-(5-phosphoribosyl)-imidazole-4-carboxamide (R04037, EC 3.5.4.19). Catalysed by phosphoribosyl-AMP cyclohydrolase: MAL08_02230, MAL08_03065.
4) 5-(5-Phospho-D-ribosylaminoformimino)-1-(5-phosphoribosyl)-imidazole-4-carboxamide <=> N-(5'-Phospho-D-1'-ribulosylformimino)-5-amino-1-(5''-phospho-D-ribosyl)-4-imidazolecarboxamide (R04640, EC 5.3.1.16). Catalysed by phosphoribosylformimino-5-aminoimidazole carboxamide ribotide isomerase: hisA (MAL08_00590).
5) N-(5'-Phospho-D-1'-ribulosylformimino)-5-amino-1-(5''-phospho-D-ribosyl)-4-imidazolecarboxamide <=> D-erythro-1-(Imidazol-4-yl)glycerol 3-phosphate. N-(5'-Phospho-D-1'-ribulosylformimino)-5-amino-1-(5''-phospho-D-ribosyl)-4-imidazolecarboxamide + L-Glutamine <=> D-erythro-1-(Imidazol-4-yl)glycerol 3-phosphate + 1-(5'-Phosphoribosyl)-5-amino-4-imidazolecarboxamide + L-Glutamate (R04558, EC 4.3.2.10). Catalysed by imidazole glycerol-phosphate synthase subunit HisF: hisF (MAL08_11530); imidazole glycerol-phosphate synthase subunit HisH: hisH (MAL08_00585).
6) D-erythro-1-(Imidazol-4-yl)glycerol 3-phosphate <=> 3-(Imidazol-4-yl)-2-oxopropyl phosphate. D-erythro-1-(Imidazol-4-yl)glycerol 3-phosphate <=> 3-(Imidazol-4-yl)-2-oxopropyl phosphate + H2O (R03457, EC 4.2.1.19). Catalysed by imidazoleglycerol-phosphate dehydratase: hisB (MAL08_00580).
7) 3-(Imidazol-4-yl)-2-oxopropyl phosphate <=> L-Histidinol phosphate. L-Histidinol phosphate + 2-Oxoglutarate <=> 3-(Imidazol-4-yl)-2-oxopropyl phosphate + L-Glutamate (R03243, EC 2.6.1.9). Catalysed by histidinol-phosphate aminotransferase: hisC (MAL08_05845).
8) L-Histidinol phosphate <=> L-Histidinol. Reaction R03013. No gene is listed for this step.
9) L-Histidinol <=> L-Histidinal. L-Histidinol + NAD+ <=> L-Histidinal + NADH + H+ (R03012, EC 1.1.1.23). Catalysed by histidinol dehydrogenase: hisD (MAL08_11575).
10) L-Histidinal <=> L-Histidine. L-Histidinal + H2O + NAD+ <=> L-Histidine + NADH + H+ (R01163, EC 1.1.1.23). Catalysed by histidinol dehydrogenase: hisD.

[KDO2-lipid A biosynthesis, Raetz pathway, LpxL-LpxM type (module M00060, partly present)]
1) UDP-N-acetyl-alpha-D-glucosamine <=> UDP-3-O-(3-hydroxytetradecanoyl)-N-acetylglucosamine. (3R)-3-Hydroxytetradecanoyl-[acyl-carrier protein] + UDP-N-acetyl-alpha-D-glucosamine <=> Acyl-carrier protein + UDP-3-O-(3-hydroxytetradecanoyl)-N-acetylglucosamine (R04567, EC 2.3.1.129). Catalysed by UDP-N-acetylglucosamine acyltransferase: lpxA (MAL08_01650).
2) UDP-3-O-(3-hydroxytetradecanoyl)-N-acetylglucosamine <=> UDP-3-O-(3-hydroxytetradecanoyl)-D-glucosamine. UDP-3-O-(3-hydroxytetradecanoyl)-N-acetylglucosamine + H2O <=> UDP-3-O-(3-hydroxytetradecanoyl)-D-glucosamine + Acetate (R04587, EC 3.5.1.108). Catalysed by UDP-3-O-[3-hydroxymyristoyl] N-acetylglucosamine deacetylase: lpxC (MAL08_09890).
3) UDP-3-O-(3-hydroxytetradecanoyl)-D-glucosamine <=> UDP-2,3-bis(3-hydroxytetradecanoyl)glucosamine. UDP-3-O-(3-hydroxytetradecanoyl)-D-glucosamine + (3R)-3-Hydroxytetradecanoyl-[acyl-carrier protein] <=> UDP-2,3-bis(3-hydroxytetradecanoyl)glucosamine + Acyl-carrier protein (R04550, EC 2.3.1.191). Catalysed by UDP-3-O-[3-hydroxymyristoyl] glucosamine N-acyltransferase: lpxD (MAL08_03740), lpxD (MAL08_17580).
4) UDP-2,3-bis(3-hydroxytetradecanoyl)glucosamine <=> Lipid X. UDP-2,3-bis(3-hydroxytetradecanoyl)glucosamine + H2O <=> UMP + Lipid X (R04549, EC 3.6.1.54). Catalysed by UDP-2,3-diacylglucosamine hydrolase: lpxI (MAL08_05280).
5) UDP-2,3-bis(3-hydroxytetradecanoyl)glucosamine + Lipid X <=> Lipid A disaccharide. UDP-2,3-bis(3-hydroxytetradecanoyl)glucosamine + Lipid X <=> UDP + Lipid A disaccharide (R04606, EC 2.4.1.182). Catalysed by lipid-A-disaccharide synthase: lpxB (MAL08_05275).
6) Lipid A disaccharide <=> 2,3,2'3'-Tetrakis(3-hydroxytetradecanoyl)-D-glucosaminyl-1,6-beta-D-glucosamine 1,4'-bisphosphate. ATP + Lipid A disaccharide <=> ADP + 2,3,2'3'-Tetrakis(3-hydroxytetradecanoyl)-D-glucosaminyl-1,6-beta-D-glucosamine 1,4'-bisphosphate (R04657, EC 2.7.1.130). Catalysed by tetraacyldisaccharide 4'-kinase: lpxK (MAL08_15170).
7) 2,3,2'3'-Tetrakis(3-hydroxytetradecanoyl)-D-glucosaminyl-1,6-beta-D-glucosamine 1,4'-bisphosphate <=> 3-Deoxy-D-manno-octulosonyl-lipid IV(A). 2,3,2'3'-Tetrakis(3-hydroxytetradecanoyl)-D-glucosaminyl-1,6-beta-D-glucosamine 1,4'-bisphosphate + CMP-3-deoxy-D-manno-octulosonate <=> 3-Deoxy-D-manno-octulosonyl-lipid IV(A) + CMP (R04658, EC 2.4.99.12). Catalysed by 3-deoxy-D-manno-octulosonic-acid transferase: MAL08_07095.
8) 3-Deoxy-D-manno-octulosonyl-lipid IV(A) <=> KDO2-lipid IVA. 3-Deoxy-D-manno-octulosonyl-lipid IV(A) + CMP-3-deoxy-D-manno-octulosonate <=> KDO2-lipid IVA + CMP (R05074, EC 2.4.99.13). Catalysed by 3-deoxy-D-manno-octulosonic-acid transferase: MAL08_07095.
9) KDO2-lipid IVA <=> Lauroyl-KDO2-lipid IV(A). Dodecanoyl-[acyl-carrier protein] + KDO2-lipid IVA <=> Lauroyl-KDO2-lipid IV(A) + Acyl-carrier protein (R05146, EC 2.3.1.241). Catalysed by Kdo2-lipid IVA lauroyltransferase/acyltransferase: MAL08_16230.
10) Lauroyl-KDO2-lipid IV(A) <=> KDO2-lipid A. Reaction R05075. No gene is listed for this step.

[Heme biosynthesis, plants and bacteria, glutamate => heme (module M00121, partly present)]
1) L-Glutamate <=> L-Glutamyl-tRNA(Glu). tRNA(Glu) + L-Glutamate + ATP <=> L-Glutamyl-tRNA(Glu) + Diphosphate + AMP (R05578, EC 6.1.1.17). Catalysed by glutamyl-tRNA synthetase: gltX (MAL08_16995).
2) L-Glutamyl-tRNA(Glu) <=> (S)-4-Amino-5-oxopentanoate. L-Glutamyl-tRNA(Glu) + NADPH + H+ <=> (S)-4-Amino-5-oxopentanoate + tRNA(Glu) + NADP+ (R04109, EC 1.2.1.70). Catalysed by glutamyl-tRNA reductase: MAL08_17750.
3) (S)-4-Amino-5-oxopentanoate <=> 5-Aminolevulinate. 5-Aminolevulinate <=> (S)-4-Amino-5-oxopentanoate (R02272, EC 5.4.3.8). Catalysed by glutamate-1-semialdehyde 2,1-aminomutase: MAL08_08405, MAL08_11205, MAL08_17765.
4) 5-Aminolevulinate <=> Porphobilinogen. 2 5-Aminolevulinate <=> Porphobilinogen + 2 H2O (R00036, EC 4.2.1.24). Catalysed by porphobilinogen synthase: hemB (MAL08_17760).
5) Porphobilinogen <=> Hydroxymethylbilane. 4 Porphobilinogen + H2O <=> Hydroxymethylbilane + 4 Ammonia (R00084, EC 2.5.1.61). Catalysed by hydroxymethylbilane synthase: MAL08_17755.
6) Hydroxymethylbilane <=> Uroporphyrinogen III. Reaction R03165. No gene is listed for this step.
7) Uroporphyrinogen III <=> Coproporphyrinogen III. Uroporphyrinogen III <=> Coproporphyrinogen III + 4 CO2 (R03197, EC 4.1.1.37). Catalysed by uroporphyrinogen decarboxylase: MAL08_17780.
8) Coproporphyrinogen III <=> Protoporphyrinogen IX. Coproporphyrinogen III + 2 S-Adenosyl-L-methionine <=> Protoporphyrinogen IX + 2 CO2 + 2 L-Methionine + 2 5'-Deoxyadenosine (R06895, EC 1.3.98.3). Catalysed by oxygen-independent coproporphyrinogen III oxidase: hemN (MAL08_17785).
9) Protoporphyrinogen IX <=> Protoporphyrin. Protoporphyrinogen IX + 3 Oxygen <=> Protoporphyrin + 3 Hydrogen peroxide (R03222, EC 1.3.3.4). Catalysed by protoporphyrinogen/coproporphyrinogen III oxidase: hemG (MAL08_17795).
10) Protoporphyrin <=> Heme. Protoporphyrin + Fe2+ <=> Heme + 2 H+ (R00310, EC 4.98.1.1). Catalysed by protoporphyrin/coproporphyrin ferrochelatase: hemH (MAL08_17800).

[Riboflavin biosynthesis, plants and bacteria, GTP => riboflavin/FMN/FAD (module M00125, partly present)]
1) GTP <=> 2,5-Diamino-6-(5-phospho-D-ribosylamino)pyrimidin-4(3H)-one. GTP + 4 H2O <=> Formate + 2,5-Diamino-6-(5-phospho-D-ribosylamino)pyrimidin-4(3H)-one + 2 Orthophosphate (R00425, EC 3.5.4.25). Catalysed by 3,4-dihydroxy 2-butanone 4-phosphate synthase / GTP cyclohydrolase II: MAL08_05525.
2) 2,5-Diamino-6-(5-phospho-D-ribosylamino)pyrimidin-4(3H)-one <=> 5-Amino-6-(5'-phosphoribosylamino)uracil. 2,5-Diamino-6-(5-phospho-D-ribosylamino)pyrimidin-4(3H)-one + H2O <=> 5-Amino-6-(5'-phosphoribosylamino)uracil + Ammonia (R03459, EC 3.5.4.26). Catalysed by diaminohydroxyphosphoribosylaminopyrimidine deaminase / 5-amino-6-(5-phosphoribosylamino)uracil reductase: MAL08_05515.
3) 5-Amino-6-(5'-phosphoribosylamino)uracil <=> 5-Amino-6-(5'-phospho-D-ribitylamino)uracil. 5-Amino-6-(5'-phospho-D-ribitylamino)uracil + NADP+ <=> 5-Amino-6-(5'-phosphoribosylamino)uracil + NADPH + H+ (R03458, EC 1.1.1.193). Catalysed by diaminohydroxyphosphoribosylaminopyrimidine deaminase / 5-amino-6-(5-phosphoribosylamino)uracil reductase: MAL08_05515.
4) 5-Amino-6-(5'-phospho-D-ribitylamino)uracil <=> 5-Amino-6-(1-D-ribitylamino)uracil. Reaction R07280. No gene is listed for this step.
5) New starting compound: D-Ribulose 5-phosphate <=> L-3,4-Dihydroxybutan-2-one 4-phosphate. D-Ribulose 5-phosphate <=> L-3,4-Dihydroxybutan-2-one 4-phosphate + Formate (R07281, EC 4.1.99.12). Catalysed by 3,4-dihydroxy 2-butanone 4-phosphate synthase / GTP cyclohydrolase II: MAL08_05525.
6) 5-Amino-6-(1-D-ribitylamino)uracil + L-3,4-Dihydroxybutan-2-one 4-phosphate <=> 6,7-Dimethyl-8-(D-ribityl)lumazine. 5-Amino-6-(1-D-ribitylamino)uracil + L-3,4-Dihydroxybutan-2-one 4-phosphate <=> 6,7-Dimethyl-8-(D-ribityl)lumazine + 2 H2O + Orthophosphate (R04457, EC 2.5.1.78). Catalysed by 6,7-dimethyl-8-ribityllumazine synthase: ribE (MAL08_02795).
7) 6,7-Dimethyl-8-(D-ribityl)lumazine <=> Riboflavin. 2 6,7-Dimethyl-8-(D-ribityl)lumazine <=> Riboflavin + 5-Amino-6-(1-D-ribitylamino)uracil (R00066, EC 2.5.1.9). Catalysed by riboflavin synthase: MAL08_05520.
8) Riboflavin <=> FMN. ATP + Riboflavin <=> ADP + FMN (R00549, EC 2.7.1.26). Catalysed by riboflavin kinase / FMN adenylyltransferase: MAL08_14520.
9) FMN <=> FAD. ATP + FMN <=> Diphosphate + FAD (R00161, EC 2.7.7.2). Catalysed by riboflavin kinase / FMN adenylyltransferase: MAL08_14520.

[Deoxyribonucleotide biosynthesis, ADP/GDP/CDP/UDP => dATP/dGTP/dCTP/dUTP (module M00053, partly present)]
1) ADP <=> dADP. dADP + Thioredoxin disulfide + H2O <=> Thioredoxin + ADP (R02017, EC 1.17.4.1). Catalysed by ribonucleoside-diphosphate reductase alpha chain: MAL08_10135.
2) dADP <=> dATP. ATP + dADP <=> ADP + dATP (R01137, EC 2.7.4.6). Catalysed by nucleoside-diphosphate kinase: MAL08_16890.
3) New starting compound: GDP <=> dGDP. dGDP + Thioredoxin disulfide + H2O <=> GDP + Thioredoxin (R02019, EC 1.17.4.1). Catalysed by ribonucleoside-diphosphate reductase alpha chain: MAL08_10135.
4) dGDP <=> dGTP. ATP + dGDP <=> ADP + dGTP (R01857, EC 2.7.4.6). Catalysed by nucleoside-diphosphate kinase: MAL08_16890.
5) New starting compound: CDP <=> dCDP. dCDP + Thioredoxin disulfide + H2O <=> Thioredoxin + CDP (R02024, EC 1.17.4.1). Catalysed by ribonucleoside-diphosphate reductase alpha chain: MAL08_10135.
6) dCDP <=> dCTP. ATP + dCDP <=> ADP + dCTP (R02326, EC 2.7.4.6). Catalysed by nucleoside-diphosphate kinase: MAL08_16890.
7) New starting compound: UDP <=> dUDP. dUDP + Thioredoxin disulfide + H2O <=> Thioredoxin + UDP (R02018, EC 1.17.4.1). Catalysed by ribonucleoside-diphosphate reductase alpha chain: MAL08_10135.
8) dUDP <=> dUTP. ATP + dUDP <=> ADP + dUTP (R02331, EC 2.7.4.6). Catalysed by nucleoside-diphosphate kinase: MAL08_16890.

[Methionine salvage pathway (module M00034, partly present)]
1) L-Methionine <=> S-Adenosyl-L-methionine. Orthophosphate + Diphosphate + S-Adenosyl-L-methionine <=> ATP + L-Methionine + H2O (R00177, EC 2.5.1.6). Catalysed by S-adenosylmethionine synthetase: metK (MAL08_06745).
2) S-Adenosyl-L-methionine <=> S-Adenosylmethioninamine. S-Adenosyl-L-methionine + H+ <=> S-Adenosylmethioninamine + CO2 (R00178, EC 4.1.1.50). Catalysed by S-adenosylmethionine decarboxylase: speD (MAL08_19215).
3) S-Adenosylmethioninamine <=> 5'-Methylthioadenosine. S-Adenosylmethioninamine + Putrescine <=> 5'-Methylthioadenosine + Spermidine (R01920, EC 2.5.1.16). Catalysed by spermidine synthase: MAL08_14955, speE (MAL08_19205).
4) 5'-Methylthioadenosine <=> 5-Methylthio-D-ribose. Reaction R01401. No gene is listed for this step.
5) 5-Methylthio-D-ribose <=> S-Methyl-5-thio-D-ribose 1-phosphate. Reaction R04143. No gene is listed for this step.
